# Cardiolipin Biosynthesis CL(16:0/18:1(11Z)/18:1(11Z)/18:3(9Z,12Z,15Z)) (SMP0098516, PW099539)

Organism: Drosophila melanogaster
Category: Metabolic

## Summary
Cardiolipin (CL) is an important component of the inner mitochondrial membrane where it constitutes about 20% of the total lipid composition. It is essential for the optimal function of numerous enzymes that are involved in mitochondrial energy metabolism (Wikipedia). Cardiolipin biosynthesis occurs mainly in the mitochondria, but there also exists an alternative synthesis route for CDP-diacylglycerol that takes place in the endoplasmic reticulum. This second route may supplement this pathway. All membrane-localized enzymes are coloured dark green in the image. First, dihydroxyacetone phosphate (or glycerone phosphate) from glycolysis is used by the cytosolic enzyme glycerol-3-phosphate dehydrogenase [NAD(+)] to synthesize sn-glycerol 3-phosphate. Second, the mitochondrial outer membrane enzyme glycerol-3-phosphate acyltransferase esterifies an acyl-group to the sn-1 position of sn-glycerol 3-phosphate to form 1-acyl-sn-glycerol 3-phosphate (lysophosphatidic acid or LPA). Third, the enzyme 1-acyl-sn-glycerol-3-phosphate acyltransferase converts LPA into phosphatidic acid (PA or 1,2-diacyl-sn-glycerol 3-phosphate) by esterifying an acyl-group to the sn-2 position of the glycerol backbone. PA is then transferred to the inner mitochondrial membrane to continue cardiolipin synthesis. Fourth, magnesium-dependent phosphatidate cytidylyltransferase catalyzes the conversion of PA into CDP-diacylglycerol. Fifth, CDP-diacylglycerol--glycerol-3-phosphate 3-phosphatidyltransferase synthesizes phosphatidylglycerophosphate (PGP). Sixth, phosphatidylglycerophosphatase and protein-tyrosine phosphatase dephosphorylates PGP to form phosphatidylglycerol (PG). Last, cardiolipin synthase catalyzes the synthesis of cardiolipin by transferring a phosphatidyl group from a second CDP-diacylglycerol to PG. It requires a divalent metal cation cofactor.

## Reactions
1. NADH + Dihydroxyacetone phosphate + Hydrogen Ion => NAD + Glycerol 3-phosphate; enzyme: Glycerol-3-phosphate dehydrogenase [NAD(+)], cytoplasmic (Gpdh)
2. Palmityl-CoA + Glycerol 3-phosphate => Coenzyme A + LPA(16:0/0:0); enzyme: BcDNA.GH07066 (mino)
3. LPA(16:0/0:0) + cis-Vaccenoyl-CoA => Coenzyme A + PA(16:0/18:1(11Z)); enzyme: 1-acyl-sn-glycerol-3-phosphate acyltransferase (Agpat1)
4. Transport: PA(16:0/18:1(11Z)) [Mitochondrial Outer Membrane] => PA(16:0/18:1(11Z)) [Mitochondrial Inner Membrane]
5. Cytidine triphosphate + PA(16:0/18:1(11Z)) => CDP-DG(16:0/18:1(11Z)) + Pyrophosphate; enzyme: Phosphatidate cytidylyltransferase (CdsA-RA); EC 2.7.7.41
6. CDP-DG(16:0/18:1(11Z)) + Glycerol 3-phosphate => Cytidine monophosphate + PGP(16:0/18:1(11Z)); enzyme: CDP-diacylglycerol--glycerol-3-phosphate 3-phosphatidyltransferase (PL D); EC 2.7.8.5
7. Water + PGP(16:0/18:1(11Z)) => PG(16:0/18:1(11Z)) + Phosphate; enzyme: Phosphatidylglycerophosphatase and protein-tyrosine phosphatase 1 (PTPMT1)
8. PG(16:0/18:1(11Z)) + CDP-DG(18:1(11Z)/18:3(9Z,12Z,15Z)) => Cytidine monophosphate + CL(16:0/18:1(11Z)/18:1(11Z)/18:3(9Z,12Z,15Z)); enzyme: Probable cardiolipin synthase (CMP-forming) (CLS)

## Linked pathways
Glycolysis via Dihydroxyacetone phosphate

## Proteins
Phosphatidate cytidylyltransferase (CdsA-RA, B6IDT4); BcDNA.GH07066 (mino, Q9Y137); 1-acyl-sn-glycerol-3-phosphate acyltransferase (Agpat1, Q9VYJ4); Glycerol-3-phosphate dehydrogenase [NAD(+)], cytoplasmic (Gpdh, Q9VML0); CDP-diacylglycerol--glycerol-3-phosphate 3-phosphatidyltransferase (PL D, Q9VE36); Phosphatidylglycerophosphatase and protein-tyrosine phosphatase 1 (PTPMT1, Q9VCI6); Probable cardiolipin synthase (CMP-forming) (CLS, Q9VBN4)

## Metabolites
CDP-DG(16:0/18:1(11Z)); CDP-DG(18:1(11Z)/18:3(9Z,12Z,15Z)); CL(16:0/18:1(11Z)/18:1(11Z)/18:3(9Z,12Z,15Z)); Coenzyme A; Cytidine monophosphate; Cytidine triphosphate; Dihydroxyacetone phosphate; Glycerol 3-phosphate; Hydrogen Ion; LPA(16:0/0:0); NAD; NADH; PA(16:0/18:1(11Z)); PG(16:0/18:1(11Z)); PGP(16:0/18:1(11Z)); Palmityl-CoA; Phosphate; Pyrophosphate; Water; cis-Vaccenoyl-CoA